reference_database_900 (csiro/PLUM): Fatty Acid Degradation
Organism: Pseudomonas aeruginosa PAO1
3 reactions.
The model file names no subsystems; reactions are grouped by the subsystem or pathway that their identifiers have in BiGG, VMH, KEGG or MetaCyc, so a group may be only a fragment of its pathway.

reaction | equation | compartment | EC | gene rule | PMID
acyl-CoA dehydrogenase (butanoyl-CoA) | trans-But-2-enoyl-CoA + H+ + NADH <=> Butanoyl-CoA + NAD+ | cytosol | 1.3.1.44, 1.3.1.9, 1.3.99.2 | - | -
Acyl-CoA dehydrogenase (tetradecanoyl-CoA) | NAD+ + Tetradecanoyl-CoA (n-C14:0CoA) => Trans-Tetradec-2-enoyl-CoA + H+ + NADH | cytosol | 1.3.99.3 | - | -
Fatty-acid--CoA ligase (octadecynoate) | ATP + CoA + Octadecadienoate n C182 C18H31O2 => Linoleoyl CoA n C1829 12CoA C39H62N7O17P3S + AMP + Diphosphate | cytosol | - | - | -